Path2Models BMID000000141835: genome-scale metabolic model of Gallibacterium anatis (strain UMN179)
Generated automatically from KEGG and MetaCyc with the SuBliMinaL Toolbox for the Path2Models project (PMID 24180668). The file also holds 1654 placeholder transport steps without genes, one for each metabolite, which are not listed.

The model has 1701 reactions, 3247 metabolites and 1271 genes. Metabolites by compartment: intracellular 1607, extracellular 1607, biomass 33.
The model assigns no subsystems; reactions are grouped by the KEGG pathway of their KEGG reaction, so a group may be only a fragment of its pathway. Arrows are two-way because the pipeline did not curate directions.

Subsystems (reactions, genes):
- Reactions with no subsystem: 610, 449
- Purine metabolism: 91, 99
- Pyrimidine metabolism: 74, 67
- Arginine and proline metabolism: 48, 55
- Glycolysis / Gluconeogenesis: 47, 55
- Fatty acid biosynthesis: 44, 16
- Pyruvate metabolism: 42, 62
- Cysteine and methionine metabolism: 38, 42
- Amino sugar and nucleotide sugar metabolism: 37, 52
- Pentose phosphate pathway: 31, 51
- Glycine, serine and threonine metabolism: 31, 48
- Alanine, aspartate and glutamate metabolism: 30, 44
- Ubiquinone and other terpenoid-quinone biosynthesis: 29, 33
- Phenylalanine, tyrosine and tryptophan biosynthesis: 29, 37
- Carbon fixation pathways in prokaryotes: 27, 51
- Glycerophospholipid metabolism: 27, 32
- Methane metabolism: 26, 47
- Citrate cycle (TCA cycle): 26, 35
- Nitrogen metabolism: 26, 24
- Folate biosynthesis: 26, 25
- Glyoxylate and dicarboxylate metabolism: 25, 30
- Fatty acid degradation: 25, 10
- One carbon pool by folate: 25, 20
- Fructose and mannose metabolism: 24, 38
- Valine, leucine and isoleucine biosynthesis: 24, 24
- Aminoacyl-tRNA biosynthesis: 23, 49
- Nicotinate and nicotinamide metabolism: 23, 16
- Starch and sucrose metabolism: 22, 26
- Propanoate metabolism: 22, 25
- Lipopolysaccharide biosynthesis: 21, 31
- Carbon fixation in photosynthetic organisms: 19, 35
- Galactose metabolism: 19, 20
- Fatty acid elongation: 19, 9
- Valine, leucine and isoleucine degradation: 18, 12
- Biotin metabolism: 18, 16
- Butanoate metabolism: 16, 26
- Lysine biosynthesis: 16, 27
- Vitamin B6 metabolism: 16, 10
- Porphyrin and chlorophyll metabolism: 16, 27
- Pantothenate and CoA biosynthesis: 15, 25
- Terpenoid backbone biosynthesis: 15, 23
- Inositol phosphate metabolism: 14, 14
- Glutathione metabolism: 14, 17
- Peptidoglycan biosynthesis: 14, 21
- Thiamine metabolism: 13, 15
- Riboflavin metabolism: 12, 16
- Tyrosine metabolism: 11, 12
- Histidine metabolism: 11, 19
- Pentose and glucuronate interconversions: 10, 16
- Biosynthesis of unsaturated fatty acids: 10, 13
- Phenylalanine metabolism: 10, 11
- Benzoate degradation: 9, 5
- Selenocompound metabolism: 9, 11
- Tryptophan metabolism: 8, 5
- Glycerolipid metabolism: 8, 16
- beta-Alanine metabolism: 7, 7
- Ascorbate and aldarate metabolism: 6, 5
- D-Glutamine and D-glutamate metabolism: 6, 19
- Sulfur metabolism: 6, 9
- alpha-Linolenic acid metabolism: 6, 5
- Steroid degradation: 6, 1
- Lysine degradation: 5, 4
- Cyanoamino acid metabolism: 5, 7
- C5-Branched dibasic acid metabolism: 5, 14
- Taurine and hypotaurine metabolism: 5, 10
- Streptomycin biosynthesis: 5, 9
- Chloroalkane and chloroalkene degradation: 5, 2
- Aminobenzoate degradation: 4, 5
- Geraniol degradation: 4, 2
- Ether lipid metabolism: 4, 1
- Lipoic acid metabolism: 4, 2
- Biosynthesis of siderophore group nonribosomal peptides: 3, 4
- Glucosinolate biosynthesis: 3, 3
- Isoquinoline alkaloid biosynthesis: 3, 4
- Xylene degradation: 3, 2
- Nitrotoluene degradation: 3, 1
- Limonene and pinene degradation: 3, 2
- Novobiocin biosynthesis: 2, 5
- Tropane, piperidine and pyridine alkaloid biosynthesis: 2, 5
- D-Alanine metabolism: 2, 5
- Butirosin and neomycin biosynthesis: 2, 3
- Arachidonic acid metabolism: 2, 2
- Naphthalene degradation: 2, 1
- Caprolactam degradation: 2, 1
- Sphingolipid metabolism: 2, 1
- Dioxin degradation: 1, 2
- Benzoxazinoid biosynthesis: 1, 3
- Polyketide sugar unit biosynthesis: 1, 2
- Biosynthesis of vancomycin group antibiotics: 1, 2
- Tetracycline biosynthesis: 1, 4
- Aflatoxin biosynthesis: 1, 4
- Linoleic acid metabolism: 1, 1
- Zeatin biosynthesis: 1, 1
- Phosphonate and phosphinate metabolism: 1, 1
- Biosynthesis of ansamycins: 1, 3
- Ethylbenzene degradation: 1, 2
- Toluene degradation: 1, 1
- Retinol metabolism: 1, 1
- Polycyclic aromatic hydrocarbon degradation: 1, 0
- Atrazine degradation: 1, 2

Biomass reaction BIOMASS_REACTION: glycine + L-tyrosine zwitterion + L-aspartate(1-) + L-lysinium(1+) + L-threonine zwitterion + L-isoleucine zwitterion + L-leucine zwitterion + L-valine zwitterion + L-argininium(1+) + L-asparagine zwitterion + glutamate(1-) + L-glutamine zwitterion + L-proline + L-histidine zwitterion + L-alanine zwitterion + L-serine + L-cysteine zwitterion + L-methionine zwitterion + L-phenylalanine + L-tryptophan zwitterion + AMP + GMP(3-) + CMP + UMP(2-) + dAMP + dGMP(2-) + dCMP(2-) + dTMP + glycogen + ATP => ADP + phosphate + biomass